A KEGG organism pathway
Organism: Aquimarina sp. ERC-38 (Prokaryotes > Bacteria > Bacteroidota > Aquimarina)
Genes are placed on KEGG's reference pathway by orthology. The organism may not use every step.

[Reactions]
* 2-Oxo-3-hydroxy-4-phosphobutanoate <=> O-Phospho-4-hydroxy-L-threonine. O-Phospho-4-hydroxy-L-threonine + 2-Oxoglutarate <=> 2-Oxo-3-hydroxy-4-phosphobutanoate + L-Glutamate (R05085, EC 2.6.1.52). Catalysed by phosphoserine aminotransferase: serC (NBT05_12100).
* 3-Amino-2-oxopropyl phosphate => Pyridoxine phosphate. 3-Amino-2-oxopropyl phosphate + 1-Deoxy-D-xylulose 5-phosphate <=> Pyridoxine phosphate + Orthophosphate + 2 H2O (R05838, EC 2.6.99.2). Catalysed by pyridoxine 5-phosphate synthase: NBT05_01580.
* Pyridoxine phosphate => Pyridoxal phosphate. Pyridoxine phosphate + Oxygen <=> Hydrogen peroxide + Pyridoxal phosphate (R00278, EC 1.4.3.5). Catalysed by pyridoxamine 5'-phosphate oxidase: NBT05_10150, pdxH (NBT05_15055).
* O-Phospho-4-hydroxy-L-threonine => 4-Hydroxy-L-threonine. O-Phospho-4-hydroxy-L-threonine + H2O <=> 4-Hydroxy-L-threonine + Orthophosphate (R05086, EC 4.2.3.1). Catalysed by threonine synthase: thrC (NBT05_11020).
* Pyridoxine <=> Pyridoxal. Pyridoxine + Oxygen <=> Pyridoxal + Hydrogen peroxide (R01711, EC 1.4.3.5). Catalysed by pyridoxamine 5'-phosphate oxidase: NBT05_10150, pdxH.
* Pyridoxamine phosphate => Pyridoxal phosphate. Pyridoxamine phosphate + H2O + Oxygen <=> Pyridoxal phosphate + Ammonia + Hydrogen peroxide (R00277, EC 1.4.3.5). Catalysed by pyridoxamine 5'-phosphate oxidase: NBT05_10150, pdxH.
* Pyridoxamine <=> Pyridoxal. Pyridoxamine + H2O + Oxygen <=> Pyridoxal + Ammonia + Hydrogen peroxide (R01710, EC 1.4.3.5). Catalysed by pyridoxamine 5'-phosphate oxidase: NBT05_10150, pdxH.

The pathway described above: Vitamin B6 metabolism - Aquimarina sp. ERC-38
KEGG pathway aqe00750
Class: Metabolism > Metabolism of cofactors and vitamins
